Propanoate metabolism in Limosilactobacillus fermentum
Subsystem of Lactobacillus fermentum strain 39 (Tjmoutinho/Lactobacillus), a genome-scale metabolic model of Limosilactobacillus fermentum. It holds 9 reactions and 11 genes.
The model file names no subsystems; reactions are grouped by the subsystem or pathway that their identifiers have in BiGG, VMH, KEGG or MetaCyc, so a group may be only a fragment of its pathway.

reaction | equation | compartment | EC | gene rule | PMID
rxn00678_c: (S)-2-Methyl-3-oxopropanoyl-CoA:pyruvate carboxyltransferase | Pyruvate + D-methylmalonyl-CoA ⇌ Oxaloacetate + Propionyl-CoA | cytosol | 2.1.3.1 | 1613__SBML_DOT-SBML_DOT__peg_._288 | -
rxn00258_c: Malonyl-CoA:pyruvate carboxytransferase | Pyruvate + Malonyl-CoA ⇌ Acetyl-CoA + Oxaloacetate | cytosol | 2.1.3.1 | 1613__SBML_DOT-SBML_DOT__peg_._288 | -
rxn00670_c: propanoyl-CoA:phosphate propanoyltransferase | Phosphate + Propionyl-CoA ⇌ CoA + Propionyl phosphate | cytosol | 2.3.1.-, 2.3.1.222, 2.3.1.8 | 1613__SBML_DOT-SBML_DOT__peg_._321 | -
rxn00985_c: ATP:propanoate phosphotransferase | ATP + Propionate ⇌ ADP + Propionyl phosphate | cytosol | 2.7.2.1, 2.7.2.15 | 1613__SBML_DOT-SBML_DOT__peg_._437 | -
rxn00532_c: 3-oxopropanoate:NADP+ oxidoreductase (CoA-malonylating) | NADP + CoA + 3-Oxopropanoate ⇌ NADPH + H+ + Malonyl-CoA | cytosol | 1.2.1.-, 1.2.1.18, 1.2.1.75 | 1613__SBML_DOT-SBML_DOT__peg_._99 | -
rxn01995_c: (S)-Methylmalonyl-CoA hydrolase | H2O + D-methylmalonyl-CoA ⇌ CoA + H+ + Methylmalonate | cytosol | 3.1.2.17 | 1613__SBML_DOT-SBML_DOT__peg_._1527 | -
rxn01710_c: Propane-1,3-diol:NAD+ 1-oxidoreductase | NADH + H+ + Propanal ⇌ NAD + Optal | cytosol | 1.1.1.1, 1.1.1.202 | 1613__SBML_DOT-SBML_DOT__peg_._713 | -
rxn00741_c: 2-Hydroxybutyrate:NAD+ oxidoreductase | NAD + 2-Hydroxybutyrate ⇌ NADH + H+ + 2-Oxobutyrate | cytosol | 1.1.1.27 | 1613__SBML_DOT-SBML_DOT__peg_._1031 or 1613__SBML_DOT-SBML_DOT__peg_._152 or 1613__SBML_DOT-SBML_DOT__peg_._220 or 1613__SBML_DOT-SBML_DOT__peg_._515 or 1613__SBML_DOT-SBML_DOT__peg_._633 | -
rxn04794_c: propanoyl-CoA:formate C-propanoyltransferase | CoA + 2-Oxobutyrate → Formate + Propionyl-CoA | cytosol | 2.3.1.-, 2.3.1.54 | - | -